# Fatty acid metabolism - Pseudomonas silesiensis
KEGG pathway psil01212
Organism: Pseudomonas silesiensis (Prokaryotes > Bacteria > other Gammaproteobacteria > Pseudomonas)
Genes are placed on KEGG's reference pathway by orthology. The organism may not use every step.
Class: Pathway map

Fatty acid biosynthesis, elongation (module M00083, complete in this genome)
1) Acetyl-[acyl-carrier protein] + Malonyl-[acyl-carrier protein] => Acetoacetyl-[acp]. Acetyl-[acyl-carrier protein] + Malonyl-[acyl-carrier protein] <=> Acetoacetyl-[acp] + CO2 + Acyl-carrier protein (R04355, EC 2.3.1.179, 2.3.1.41). Catalysed by 3-oxoacyl-[acyl-carrier-protein] synthase I: PMA3_01605, PMA3_05970; 3-oxoacyl-[acyl-carrier-protein] synthase II: PMA3_01590, PMA3_06260, PMA3_20815.
2) Acetoacetyl-[acp] => (3R)-3-Hydroxybutanoyl-[acyl-carrier protein]. (3R)-3-Hydroxybutanoyl-[acyl-carrier protein] + NADP+ <=> Acetoacetyl-[acp] + NADPH + H+ (R04533, EC 1.1.1.100). Catalysed by 3-oxoacyl-[acyl-carrier protein] reductase: fabG (PMA3_01595), fabG (PMA3_02655), fabG (PMA3_06250), PMA3_11775, PMA3_11850, PMA3_14155, PMA3_14390, PMA3_14645, PMA3_14650, PMA3_20540, fabG (PMA3_23670), PMA3_26300.
3) (3R)-3-Hydroxybutanoyl-[acyl-carrier protein] => But-2-enoyl-[acyl-carrier protein]. (3R)-3-Hydroxybutanoyl-[acyl-carrier protein] <=> But-2-enoyl-[acyl-carrier protein] + H2O (R04428, EC 4.2.1.59). Catalysed by 3-hydroxyacyl-[acyl-carrier protein] dehydratase / trans-2-decenoyl-[acyl-carrier protein] isomerase: PMA3_05975; 3-hydroxyacyl-[acyl-carrier-protein] dehydratase: PMA3_04875.
4) But-2-enoyl-[acyl-carrier protein] => Butyryl-[acp]. Butyryl-[acp] + NAD+ <=> But-2-enoyl-[acyl-carrier protein] + NADH + H+ (R04429, EC 1.3.1.9). Catalysed by enoyl-[acyl-carrier protein] reductase I: PMA3_15415; enoyl-[acyl-carrier protein] reductase II: PMA3_16805. Alternatively: Butyryl-[acp] + NADP+ <=> But-2-enoyl-[acyl-carrier protein] + NADPH + H+ (R04430, EC 1.3.1.10). Catalysed by enoyl-[acyl-carrier protein] reductase I: PMA3_15415.
5) Butyryl-[acp] + Malonyl-[acyl-carrier protein] => 3-Oxohexanoyl-[acp]. Butyryl-[acp] + Malonyl-[acyl-carrier protein] <=> 3-Oxohexanoyl-[acp] + CO2 + Acyl-carrier protein (R04952, EC 2.3.1.179, 2.3.1.41). Catalysed by 3-oxoacyl-[acyl-carrier-protein] synthase I: PMA3_01605, PMA3_05970; 3-oxoacyl-[acyl-carrier-protein] synthase II: PMA3_01590, PMA3_06260, PMA3_20815.
6) 3-Oxohexanoyl-[acp] => (3R)-3-Hydroxyhexanoyl-[acyl-carrier protein]. (3R)-3-Hydroxyhexanoyl-[acyl-carrier protein] + NADP+ <=> 3-Oxohexanoyl-[acp] + NADPH + H+ (R04953, EC 1.1.1.100). Catalysed by 3-oxoacyl-[acyl-carrier protein] reductase: fabG, PMA3_11775, PMA3_11850, PMA3_14155, PMA3_14390, PMA3_14645, PMA3_14650, PMA3_20540, PMA3_26300.
7) (3R)-3-Hydroxyhexanoyl-[acyl-carrier protein] => trans-Hex-2-enoyl-[acp]. (3R)-3-Hydroxyhexanoyl-[acyl-carrier protein] <=> trans-Hex-2-enoyl-[acp] + H2O (R04954, EC 4.2.1.59). Catalysed by 3-hydroxyacyl-[acyl-carrier protein] dehydratase / trans-2-decenoyl-[acyl-carrier protein] isomerase: PMA3_05975; 3-hydroxyacyl-[acyl-carrier-protein] dehydratase: PMA3_04875.
8) trans-Hex-2-enoyl-[acp] => Hexanoyl-[acp]. Hexanoyl-[acp] + NAD+ <=> trans-Hex-2-enoyl-[acp] + NADH + H+ (R04955, EC 1.3.1.9). Catalysed by enoyl-[acyl-carrier protein] reductase I: PMA3_15415; enoyl-[acyl-carrier protein] reductase II: PMA3_16805. Alternatively: Hexanoyl-[acp] + NADP+ <=> trans-Hex-2-enoyl-[acp] + NADPH + H+ (R04956, EC 1.3.1.10). Catalysed by enoyl-[acyl-carrier protein] reductase I: PMA3_15415.
9) Hexanoyl-[acp] + Malonyl-[acyl-carrier protein] => 3-Oxooctanoyl-[acp]. Hexanoyl-[acp] + Malonyl-[acyl-carrier protein] <=> 3-Oxooctanoyl-[acp] + CO2 + Acyl-carrier protein (R04957, EC 2.3.1.179, 2.3.1.41). Catalysed by 3-oxoacyl-[acyl-carrier-protein] synthase I: PMA3_01605, PMA3_05970; 3-oxoacyl-[acyl-carrier-protein] synthase II: PMA3_01590, PMA3_06260, PMA3_20815.
10) 3-Oxooctanoyl-[acp] => (3R)-3-Hydroxyoctanoyl-[acyl-carrier protein]. (3R)-3-Hydroxyoctanoyl-[acyl-carrier protein] + NADP+ <=> 3-Oxooctanoyl-[acp] + NADPH + H+ (R04536, EC 1.1.1.100). Catalysed by 3-oxoacyl-[acyl-carrier protein] reductase: fabG, PMA3_11775, PMA3_11850, PMA3_14155, PMA3_14390, PMA3_14645, PMA3_14650, PMA3_20540, PMA3_26300.
11) (3R)-3-Hydroxyoctanoyl-[acyl-carrier protein] => trans-Oct-2-enoyl-[acp]. (3R)-3-Hydroxyoctanoyl-[acyl-carrier protein] <=> trans-Oct-2-enoyl-[acp] + H2O (R04537, EC 4.2.1.59). Catalysed by 3-hydroxyacyl-[acyl-carrier protein] dehydratase / trans-2-decenoyl-[acyl-carrier protein] isomerase: PMA3_05975; 3-hydroxyacyl-[acyl-carrier-protein] dehydratase: PMA3_04875.
12) trans-Oct-2-enoyl-[acp] => Octanoyl-[acp]. Octanoyl-[acp] + NAD+ <=> trans-Oct-2-enoyl-[acp] + NADH + H+ (R04958, EC 1.3.1.9). Catalysed by enoyl-[acyl-carrier protein] reductase I: PMA3_15415; enoyl-[acyl-carrier protein] reductase II: PMA3_16805. Alternatively: Octanoyl-[acp] + NADP+ <=> trans-Oct-2-enoyl-[acp] + NADPH + H+ (R04959, EC 1.3.1.10). Catalysed by enoyl-[acyl-carrier protein] reductase I: PMA3_15415.
13) Octanoyl-[acp] + Malonyl-[acyl-carrier protein] => 3-Oxodecanoyl-[acp]. Octanoyl-[acp] + Malonyl-[acyl-carrier protein] <=> 3-Oxodecanoyl-[acp] + CO2 + Acyl-carrier protein (R04960, EC 2.3.1.179, 2.3.1.41). Catalysed by 3-oxoacyl-[acyl-carrier-protein] synthase I: PMA3_01605, PMA3_05970; 3-oxoacyl-[acyl-carrier-protein] synthase II: PMA3_01590, PMA3_06260, PMA3_20815.
14) 3-Oxodecanoyl-[acp] => (3R)-3-Hydroxydecanoyl-[acyl-carrier protein]. (3R)-3-Hydroxydecanoyl-[acyl-carrier protein] + NADP+ <=> 3-Oxodecanoyl-[acp] + NADPH (R04534, EC 1.1.1.100). Catalysed by 3-oxoacyl-[acyl-carrier protein] reductase: fabG, PMA3_11775, PMA3_11850, PMA3_14155, PMA3_14390, PMA3_14645, PMA3_14650, PMA3_20540, PMA3_26300.
15) (3R)-3-Hydroxydecanoyl-[acyl-carrier protein] => trans-Dec-2-enoyl-[acp]. (3R)-3-Hydroxydecanoyl-[acyl-carrier protein] <=> trans-Dec-2-enoyl-[acp] + H2O (R04535, EC 4.2.1.59). Catalysed by 3-hydroxyacyl-[acyl-carrier protein] dehydratase / trans-2-decenoyl-[acyl-carrier protein] isomerase: PMA3_05975; 3-hydroxyacyl-[acyl-carrier-protein] dehydratase: PMA3_04875.
16) trans-Dec-2-enoyl-[acp] => Decanoyl-[acp]. Decanoyl-[acp] + NAD+ <=> trans-Dec-2-enoyl-[acp] + NADH + H+ (R04961, EC 1.3.1.9). Catalysed by enoyl-[acyl-carrier protein] reductase I: PMA3_15415; enoyl-[acyl-carrier protein] reductase II: PMA3_16805. Alternatively: Decanoyl-[acp] + NADP+ <=> trans-Dec-2-enoyl-[acp] + NADPH + H+ (R04962, EC 1.3.1.10). Catalysed by enoyl-[acyl-carrier protein] reductase I: PMA3_15415.
17) Decanoyl-[acp] + Malonyl-[acyl-carrier protein] => 3-Oxododecanoyl-[acp]. Decanoyl-[acp] + Malonyl-[acyl-carrier protein] <=> 3-Oxododecanoyl-[acp] + CO2 + Acyl-carrier protein (R04963, EC 2.3.1.179, 2.3.1.41). Catalysed by 3-oxoacyl-[acyl-carrier-protein] synthase I: PMA3_01605, PMA3_05970; 3-oxoacyl-[acyl-carrier-protein] synthase II: PMA3_01590, PMA3_06260, PMA3_20815.
18) 3-Oxododecanoyl-[acp] => (3R)-3-Hydroxydodecanoyl-[acyl-carrier protein]. (3R)-3-Hydroxydodecanoyl-[acyl-carrier protein] + NADP+ <=> 3-Oxododecanoyl-[acp] + NADPH + H+ (R04964, EC 1.1.1.100). Catalysed by 3-oxoacyl-[acyl-carrier protein] reductase: fabG, PMA3_11775, PMA3_11850, PMA3_14155, PMA3_14390, PMA3_14645, PMA3_14650, PMA3_20540, PMA3_26300.
19) (3R)-3-Hydroxydodecanoyl-[acyl-carrier protein] => trans-Dodec-2-enoyl-[acp]. (3R)-3-Hydroxydodecanoyl-[acyl-carrier protein] <=> trans-Dodec-2-enoyl-[acp] + H2O (R04965, EC 4.2.1.59). Catalysed by 3-hydroxyacyl-[acyl-carrier protein] dehydratase / trans-2-decenoyl-[acyl-carrier protein] isomerase: PMA3_05975; 3-hydroxyacyl-[acyl-carrier-protein] dehydratase: PMA3_04875.
20) trans-Dodec-2-enoyl-[acp] => Dodecanoyl-[acyl-carrier protein]. Dodecanoyl-[acyl-carrier protein] + NAD+ <=> trans-Dodec-2-enoyl-[acp] + NADH + H+ (R04724, EC 1.3.1.9). Catalysed by enoyl-[acyl-carrier protein] reductase I: PMA3_15415; enoyl-[acyl-carrier protein] reductase II: PMA3_16805. Alternatively: Dodecanoyl-[acyl-carrier protein] + NADP+ <=> trans-Dodec-2-enoyl-[acp] + NADPH + H+ (R04725, EC 1.3.1.10). Catalysed by enoyl-[acyl-carrier protein] reductase I: PMA3_15415.
21) Dodecanoyl-[acyl-carrier protein] + Malonyl-[acyl-carrier protein] => 3-Oxotetradecanoyl-[acp]. Dodecanoyl-[acyl-carrier protein] + Malonyl-[acyl-carrier protein] <=> 3-Oxotetradecanoyl-[acp] + CO2 + Acyl-carrier protein (R04726, EC 2.3.1.179, 2.3.1.41). Catalysed by 3-oxoacyl-[acyl-carrier-protein] synthase I: PMA3_01605, PMA3_05970; 3-oxoacyl-[acyl-carrier-protein] synthase II: PMA3_01590, PMA3_06260, PMA3_20815.
22) 3-Oxotetradecanoyl-[acp] => (3R)-3-Hydroxytetradecanoyl-[acyl-carrier protein]. (3R)-3-Hydroxytetradecanoyl-[acyl-carrier protein] + NADP+ <=> 3-Oxotetradecanoyl-[acp] + NADPH + H+ (R04566, EC 1.1.1.100). Catalysed by 3-oxoacyl-[acyl-carrier protein] reductase: fabG, PMA3_11775, PMA3_11850, PMA3_14155, PMA3_14390, PMA3_14645, PMA3_14650, PMA3_20540, PMA3_26300.
23) (3R)-3-Hydroxytetradecanoyl-[acyl-carrier protein] => trans-Tetradec-2-enoyl-[acp]. (3R)-3-Hydroxytetradecanoyl-[acyl-carrier protein] <=> trans-Tetradec-2-enoyl-[acp] + H2O (R04568, EC 4.2.1.59). Catalysed by 3-hydroxyacyl-[acyl-carrier protein] dehydratase / trans-2-decenoyl-[acyl-carrier protein] isomerase: PMA3_05975; 3-hydroxyacyl-[acyl-carrier-protein] dehydratase: PMA3_04875.
24) trans-Tetradec-2-enoyl-[acp] => Tetradecanoyl-[acp]. Tetradecanoyl-[acp] + NAD+ <=> trans-Tetradec-2-enoyl-[acp] + NADH + H+ (R04966, EC 1.3.1.9). Catalysed by enoyl-[acyl-carrier protein] reductase I: PMA3_15415; enoyl-[acyl-carrier protein] reductase II: PMA3_16805. Alternatively: Tetradecanoyl-[acp] + NADP+ <=> trans-Tetradec-2-enoyl-[acp] + NADPH + H+ (R04967, EC 1.3.1.10). Catalysed by enoyl-[acyl-carrier protein] reductase I: PMA3_15415.
25) Tetradecanoyl-[acp] + Malonyl-[acyl-carrier protein] => 3-Oxohexadecanoyl-[acp]. Tetradecanoyl-[acp] + Malonyl-[acyl-carrier protein] <=> 3-Oxohexadecanoyl-[acp] + CO2 + Acyl-carrier protein (R04968, EC 2.3.1.179, 2.3.1.41). Catalysed by 3-oxoacyl-[acyl-carrier-protein] synthase I: PMA3_01605, PMA3_05970; 3-oxoacyl-[acyl-carrier-protein] synthase II: PMA3_01590, PMA3_06260, PMA3_20815.
26) 3-Oxohexadecanoyl-[acp] => (3R)-3-Hydroxypalmitoyl-[acyl-carrier protein]. (3R)-3-Hydroxypalmitoyl-[acyl-carrier protein] + NADP+ <=> 3-Oxohexadecanoyl-[acp] + NADPH + H+ (R04543, EC 1.1.1.100). Catalysed by 3-oxoacyl-[acyl-carrier protein] reductase: fabG, PMA3_11775, PMA3_11850, PMA3_14155, PMA3_14390, PMA3_14645, PMA3_14650, PMA3_20540, PMA3_26300.
27) (3R)-3-Hydroxypalmitoyl-[acyl-carrier protein] => trans-Hexadec-2-enoyl-[acp]. (3R)-3-Hydroxypalmitoyl-[acyl-carrier protein] <=> trans-Hexadec-2-enoyl-[acp] + H2O (R04544, EC 4.2.1.59). Catalysed by 3-hydroxyacyl-[acyl-carrier protein] dehydratase / trans-2-decenoyl-[acyl-carrier protein] isomerase: PMA3_05975; 3-hydroxyacyl-[acyl-carrier-protein] dehydratase: PMA3_04875.
28) trans-Hexadec-2-enoyl-[acp] => Hexadecanoyl-[acp]. Hexadecanoyl-[acp] + NAD+ <=> trans-Hexadec-2-enoyl-[acp] + NADH + H+ (R04969, EC 1.3.1.9). Catalysed by enoyl-[acyl-carrier protein] reductase I: PMA3_15415; enoyl-[acyl-carrier protein] reductase II: PMA3_16805. Alternatively: Hexadecanoyl-[acp] + NADP+ <=> trans-Hexadec-2-enoyl-[acp] + NADPH + H+ (R04970, EC 1.3.1.10). Catalysed by enoyl-[acyl-carrier protein] reductase I: PMA3_15415.

beta-Oxidation (module M00087, complete in this genome)
1) Palmitoyl-CoA => trans-Hexadec-2-enoyl-CoA. Palmitoyl-CoA + FAD <=> trans-Hexadec-2-enoyl-CoA + FADH2 (R01279, EC 1.3.8.7, 1.3.8.8, 1.3.99.-). Catalysed by acyl-CoA dehydrogenase: PMA3_07570, PMA3_13695, PMA3_18300; long-chain-acyl-CoA dehydrogenase: PMA3_04020; acyl-CoA dehydrogenase: fadE (PMA3_06115).
2) trans-Hexadec-2-enoyl-CoA <=> (S)-3-Hydroxyhexadecanoyl-CoA. (S)-3-Hydroxyhexadecanoyl-CoA <=> trans-Hexadec-2-enoyl-CoA + H2O (R04738, EC 4.2.1.17). Catalysed by enoyl-CoA hydratase: PMA3_11605, PMA3_18680; 3-hydroxyacyl-CoA dehydrogenase / enoyl-CoA hydratase / 3-hydroxybutyryl-CoA epimerase: PMA3_20690; 3-hydroxyacyl-CoA dehydrogenase / enoyl-CoA hydratase / 3-hydroxybutyryl-CoA epimerase / enoyl-CoA isomerase: fadB (PMA3_08595).
3) (S)-3-Hydroxyhexadecanoyl-CoA <=> 3-Oxopalmitoyl-CoA. (S)-3-Hydroxyhexadecanoyl-CoA + NAD+ <=> 3-Oxopalmitoyl-CoA + NADH + H+ (R04737, EC 1.1.1.35). Catalysed by 3-hydroxyacyl-CoA dehydrogenase / enoyl-CoA hydratase / 3-hydroxybutyryl-CoA epimerase: PMA3_20690; 3-hydroxyacyl-CoA dehydrogenase / enoyl-CoA hydratase / 3-hydroxybutyryl-CoA epimerase / enoyl-CoA isomerase: fadB.
4) 3-Oxopalmitoyl-CoA <=> Tetradecanoyl-CoA + Acetyl-CoA. Tetradecanoyl-CoA + Acetyl-CoA <=> CoA + 3-Oxopalmitoyl-CoA (R03991, EC 2.3.1.16). Catalysed by acetyl-CoA acyltransferase: PMA3_11840, PMA3_11860, PMA3_06875, fadA (PMA3_08600).
5) Tetradecanoyl-CoA => trans-Tetradec-2-enoyl-CoA. Tetradecanoyl-CoA + FAD <=> trans-Tetradec-2-enoyl-CoA + FADH2 (R03990, EC 1.3.8.7, 1.3.8.8, 1.3.99.-). Catalysed by acyl-CoA dehydrogenase: PMA3_07570, PMA3_13695, PMA3_18300; long-chain-acyl-CoA dehydrogenase: PMA3_04020; acyl-CoA dehydrogenase: fadE.
6) trans-Tetradec-2-enoyl-CoA <=> (S)-3-Hydroxytetradecanoyl-CoA. (S)-3-Hydroxytetradecanoyl-CoA <=> trans-Tetradec-2-enoyl-CoA + H2O (R04740, EC 4.2.1.17). Catalysed by enoyl-CoA hydratase: PMA3_11605, PMA3_18680; 3-hydroxyacyl-CoA dehydrogenase / enoyl-CoA hydratase / 3-hydroxybutyryl-CoA epimerase: PMA3_20690; 3-hydroxyacyl-CoA dehydrogenase / enoyl-CoA hydratase / 3-hydroxybutyryl-CoA epimerase / enoyl-CoA isomerase: fadB.
7) (S)-3-Hydroxytetradecanoyl-CoA <=> 3-Oxotetradecanoyl-CoA. (S)-3-Hydroxytetradecanoyl-CoA + NAD+ <=> 3-Oxotetradecanoyl-CoA + NADH (R04739, EC 1.1.1.35). Catalysed by 3-hydroxyacyl-CoA dehydrogenase / enoyl-CoA hydratase / 3-hydroxybutyryl-CoA epimerase: PMA3_20690; 3-hydroxyacyl-CoA dehydrogenase / enoyl-CoA hydratase / 3-hydroxybutyryl-CoA epimerase / enoyl-CoA isomerase: fadB.
8) 3-Oxotetradecanoyl-CoA <=> Lauroyl-CoA + Acetyl-CoA. Lauroyl-CoA + Acetyl-CoA <=> CoA + 3-Oxotetradecanoyl-CoA (R03858, EC 2.3.1.16). Catalysed by acetyl-CoA acyltransferase: PMA3_11840, PMA3_11860, PMA3_06875, fadA.
9) Lauroyl-CoA => 2-trans-Dodecenoyl-CoA. Lauroyl-CoA + FAD <=> 2-trans-Dodecenoyl-CoA + FADH2 (R03857, EC 1.3.8.7, 1.3.8.8, 1.3.99.-). Catalysed by acyl-CoA dehydrogenase: PMA3_07570, PMA3_13695, PMA3_18300; long-chain-acyl-CoA dehydrogenase: PMA3_04020; acyl-CoA dehydrogenase: fadE.
10) 2-trans-Dodecenoyl-CoA <=> (S)-3-Hydroxydodecanoyl-CoA. (S)-3-Hydroxydodecanoyl-CoA <=> 2-trans-Dodecenoyl-CoA + H2O (R04170, EC 4.2.1.17). Catalysed by enoyl-CoA hydratase: PMA3_11605, PMA3_18680; 3-hydroxyacyl-CoA dehydrogenase / enoyl-CoA hydratase / 3-hydroxybutyryl-CoA epimerase: PMA3_20690; 3-hydroxyacyl-CoA dehydrogenase / enoyl-CoA hydratase / 3-hydroxybutyryl-CoA epimerase / enoyl-CoA isomerase: fadB.
11) (S)-3-Hydroxydodecanoyl-CoA <=> 3-Oxododecanoyl-CoA. (S)-3-Hydroxydodecanoyl-CoA + NAD+ <=> 3-Oxododecanoyl-CoA + NADH + H+ (R04741, EC 1.1.1.35). Catalysed by 3-hydroxyacyl-CoA dehydrogenase / enoyl-CoA hydratase / 3-hydroxybutyryl-CoA epimerase: PMA3_20690; 3-hydroxyacyl-CoA dehydrogenase / enoyl-CoA hydratase / 3-hydroxybutyryl-CoA epimerase / enoyl-CoA isomerase: fadB.
12) 3-Oxododecanoyl-CoA <=> Decanoyl-CoA + Acetyl-CoA. Decanoyl-CoA + Acetyl-CoA <=> CoA + 3-Oxododecanoyl-CoA (R04742, EC 2.3.1.16). Catalysed by acetyl-CoA acyltransferase: PMA3_11840, PMA3_11860, PMA3_06875, fadA.
13) Decanoyl-CoA => trans-Dec-2-enoyl-CoA. Decanoyl-CoA + FAD <=> trans-Dec-2-enoyl-CoA + FADH2 (R04754, EC 1.3.8.7, 1.3.8.8, 1.3.99.-). Catalysed by acyl-CoA dehydrogenase: PMA3_07570, PMA3_13695, PMA3_18300; long-chain-acyl-CoA dehydrogenase: PMA3_04020; acyl-CoA dehydrogenase: fadE.
14) trans-Dec-2-enoyl-CoA <=> (S)-Hydroxydecanoyl-CoA. (S)-Hydroxydecanoyl-CoA <=> trans-Dec-2-enoyl-CoA + H2O (R04744, EC 4.2.1.17). Catalysed by enoyl-CoA hydratase: PMA3_11605, PMA3_18680; 3-hydroxyacyl-CoA dehydrogenase / enoyl-CoA hydratase / 3-hydroxybutyryl-CoA epimerase: PMA3_20690; 3-hydroxyacyl-CoA dehydrogenase / enoyl-CoA hydratase / 3-hydroxybutyryl-CoA epimerase / enoyl-CoA isomerase: fadB.
15) (S)-Hydroxydecanoyl-CoA <=> 3-Oxodecanoyl-CoA. Reaction R04743. No gene is listed for this step.
16) 3-Oxodecanoyl-CoA <=> Octanoyl-CoA + Acetyl-CoA. Octanoyl-CoA + Acetyl-CoA <=> CoA + 3-Oxodecanoyl-CoA (R03778, EC 2.3.1.16). Catalysed by acetyl-CoA acyltransferase: PMA3_11840, PMA3_11860, PMA3_06875, fadA.
17) Octanoyl-CoA => trans-Oct-2-enoyl-CoA. Octanoyl-CoA + FAD <=> trans-Oct-2-enoyl-CoA + FADH2 (R03777, EC 1.3.8.7, 1.3.8.8, 1.3.99.-). Catalysed by acyl-CoA dehydrogenase: PMA3_07570, PMA3_13695, PMA3_18300; long-chain-acyl-CoA dehydrogenase: PMA3_04020; acyl-CoA dehydrogenase: fadE.
18) trans-Oct-2-enoyl-CoA <=> (S)-3-Hydroxyoctanoyl-CoA. (S)-3-Hydroxyoctanoyl-CoA <=> trans-Oct-2-enoyl-CoA + H2O (R04746, EC 4.2.1.17). Catalysed by enoyl-CoA hydratase: PMA3_11605, PMA3_18680; 3-hydroxyacyl-CoA dehydrogenase / enoyl-CoA hydratase / 3-hydroxybutyryl-CoA epimerase: PMA3_20690; 3-hydroxyacyl-CoA dehydrogenase / enoyl-CoA hydratase / 3-hydroxybutyryl-CoA epimerase / enoyl-CoA isomerase: fadB.
19) (S)-3-Hydroxyoctanoyl-CoA <=> 3-Oxooctanoyl-CoA. (S)-3-Hydroxyoctanoyl-CoA + NAD+ <=> 3-Oxooctanoyl-CoA + NADH + H+ (R04745, EC 1.1.1.35). Catalysed by 3-hydroxyacyl-CoA dehydrogenase / enoyl-CoA hydratase / 3-hydroxybutyryl-CoA epimerase: PMA3_20690; 3-hydroxyacyl-CoA dehydrogenase / enoyl-CoA hydratase / 3-hydroxybutyryl-CoA epimerase / enoyl-CoA isomerase: fadB.
20) 3-Oxooctanoyl-CoA <=> Hexanoyl-CoA + Acetyl-CoA. Hexanoyl-CoA + Acetyl-CoA <=> CoA + 3-Oxooctanoyl-CoA (R04747, EC 2.3.1.16). Catalysed by acetyl-CoA acyltransferase: PMA3_11840, PMA3_11860, PMA3_06875, fadA.
21) Hexanoyl-CoA => trans-Hex-2-enoyl-CoA. Hexanoyl-CoA + FAD <=> trans-Hex-2-enoyl-CoA + FADH2 (R04751, EC 1.3.8.1, 1.3.8.7, 1.3.8.8, 1.3.99.-). Catalysed by butyryl-CoA dehydrogenase: PMA3_14830; acyl-CoA dehydrogenase: PMA3_07570, PMA3_13695, PMA3_18300; long-chain-acyl-CoA dehydrogenase: PMA3_04020; acyl-CoA dehydrogenase: fadE.
22) trans-Hex-2-enoyl-CoA <=> (S)-Hydroxyhexanoyl-CoA. (S)-Hydroxyhexanoyl-CoA <=> trans-Hex-2-enoyl-CoA + H2O (R04749, EC 4.2.1.17). Catalysed by enoyl-CoA hydratase: PMA3_11605, PMA3_18680; 3-hydroxyacyl-CoA dehydrogenase / enoyl-CoA hydratase / 3-hydroxybutyryl-CoA epimerase: PMA3_20690; 3-hydroxyacyl-CoA dehydrogenase / enoyl-CoA hydratase / 3-hydroxybutyryl-CoA epimerase / enoyl-CoA isomerase: fadB.
23) (S)-Hydroxyhexanoyl-CoA <=> 3-Oxohexanoyl-CoA. (S)-Hydroxyhexanoyl-CoA + NAD+ <=> 3-Oxohexanoyl-CoA + NADH + H+ (R04748, EC 1.1.1.35). Catalysed by 3-hydroxyacyl-CoA dehydrogenase / enoyl-CoA hydratase / 3-hydroxybutyryl-CoA epimerase: PMA3_20690; 3-hydroxyacyl-CoA dehydrogenase / enoyl-CoA hydratase / 3-hydroxybutyryl-CoA epimerase / enoyl-CoA isomerase: fadB.
24) 3-Oxohexanoyl-CoA <=> Butanoyl-CoA + Acetyl-CoA. Acetyl-CoA + Butanoyl-CoA <=> CoA + 3-Oxohexanoyl-CoA (R01177, EC 2.3.1.16, 2.3.1.9). Catalysed by acetyl-CoA C-acetyltransferase: PMA3_02660, PMA3_11840, PMA3_11860, PMA3_13885, PMA3_14835, PMA3_17210, PMA3_17410, PMA3_20695; acetyl-CoA acyltransferase: PMA3_11840, PMA3_11860, PMA3_06875, fadA.
25) Butanoyl-CoA <=> Crotonoyl-CoA. Butanoyl-CoA + FAD <=> FADH2 + Crotonoyl-CoA (R01175, EC 1.3.8.1, 1.3.8.7, 1.3.99.-). Catalysed by butyryl-CoA dehydrogenase: PMA3_14830; acyl-CoA dehydrogenase: PMA3_07570, PMA3_13695, PMA3_18300; acyl-CoA dehydrogenase: fadE.
26) Crotonoyl-CoA <=> (S)-3-Hydroxybutanoyl-CoA. (S)-3-Hydroxybutanoyl-CoA <=> Crotonoyl-CoA + H2O (R03026, EC 4.2.1.17). Catalysed by enoyl-CoA hydratase: PMA3_11605, PMA3_18680; 3-hydroxyacyl-CoA dehydrogenase / enoyl-CoA hydratase / 3-hydroxybutyryl-CoA epimerase: PMA3_20690; 3-hydroxyacyl-CoA dehydrogenase / enoyl-CoA hydratase / 3-hydroxybutyryl-CoA epimerase / enoyl-CoA isomerase: fadB.
27) (S)-3-Hydroxybutanoyl-CoA <=> Acetoacetyl-CoA. (S)-3-Hydroxybutanoyl-CoA + NAD+ <=> Acetoacetyl-CoA + NADH + H+ (R01975, EC 1.1.1.35). Catalysed by 3-hydroxyacyl-CoA dehydrogenase / enoyl-CoA hydratase / 3-hydroxybutyryl-CoA epimerase: PMA3_20690; 3-hydroxyacyl-CoA dehydrogenase / enoyl-CoA hydratase / 3-hydroxybutyryl-CoA epimerase / enoyl-CoA isomerase: fadB.
28) Acetoacetyl-CoA <=> Acetyl-CoA. 2 Acetyl-CoA <=> CoA + Acetoacetyl-CoA (R00238, EC 2.3.1.16, 2.3.1.9). Catalysed by acetyl-CoA C-acetyltransferase: PMA3_02660, PMA3_11840, PMA3_11860, PMA3_13885, PMA3_14835, PMA3_17210, PMA3_17410, PMA3_20695; acetyl-CoA acyltransferase: PMA3_11840, PMA3_11860, PMA3_06875, fadA.

Fatty acid biosynthesis, initiation (module M00082, complete in this genome)
1) Acetyl-CoA => Malonyl-CoA. ATP + Acetyl-CoA + HCO3- <=> ADP + Orthophosphate + Malonyl-CoA (R00742, EC 6.4.1.2). Catalysed by acetyl-CoA carboxylase, biotin carboxylase subunit: PMA3_02560; acetyl-CoA carboxylase carboxyl transferase subunit alpha: PMA3_04900; acetyl-CoA carboxylase carboxyl transferase subunit beta: PMA3_09050; acetyl-CoA carboxylase biotin carboxyl carrier protein: PMA3_02565; acetyl-CoA/propionyl-CoA/long-chain acyl-CoA carboxylase, biotin carboxylase, biotin carboxyl carrier protein: PMA3_18535.
2) Malonyl-CoA => Malonyl-[acyl-carrier protein]. Malonyl-CoA + Acyl-carrier protein <=> CoA + Malonyl-[acyl-carrier protein] (R01626, EC 2.3.1.39). Catalysed by [acyl-carrier-protein] S-malonyltransferase: PMA3_06245.
3) From the substrate of step 1: Acetyl-CoA => Acetyl-[acyl-carrier protein]. Reaction R01624. No gene is listed for this step.
4) Acetyl-[acyl-carrier protein] + Malonyl-[acyl-carrier protein] => Acetoacetyl-[acp]. Reaction R04355 (PMA3_01605, PMA3_05970, PMA3_01590, PMA3_06260, PMA3_20815), as in step 1 of module M00083.
- Alternative to steps 3-4: Acetyl-CoA + Malonyl-[acyl-carrier protein] => Acetoacetyl-[acp]. Acetyl-CoA + Malonyl-[acyl-carrier protein] <=> Acetoacetyl-[acp] + CoA + CO2 (R10707, EC 2.3.1.180). Catalysed by 3-oxoacyl-[acyl-carrier-protein] synthase III: PMA3_21760.

Further reactions
- Hexadecanoic acid => Palmitoyl-CoA. ATP + Hexadecanoic acid + CoA <=> AMP + Palmitoyl-CoA + Diphosphate (R01280, EC 6.2.1.3). Catalysed by long-chain-fatty-acid---CoA ligase: PMA3_06005, PMA3_14135, PMA3_22975, PMA3_22980.
- Hexadecanoyl-[acp] => 3-Oxostearoyl-[acp]. Hexadecanoyl-[acp] + Malonyl-[acyl-carrier protein] <=> 3-Oxostearoyl-[acp] + Acyl-carrier protein + CO2 (R07762, EC 2.3.1.179, 2.3.1.41). Catalysed by 3-oxoacyl-[acyl-carrier-protein] synthase I: PMA3_01605, PMA3_05970; 3-oxoacyl-[acyl-carrier-protein] synthase II: PMA3_01590, PMA3_06260, PMA3_20815.
- 3-Oxostearoyl-[acp] => (3R)-3-Hydroxyoctadecanoyl-[acyl-carrier protein]. 3-Oxostearoyl-[acp] + NADPH + H+ <=> (3R)-3-Hydroxyoctadecanoyl-[acyl-carrier protein] + NADP+ (R07763, EC 1.1.1.100). Catalysed by 3-oxoacyl-[acyl-carrier protein] reductase: fabG, PMA3_11775, PMA3_11850, PMA3_14155, PMA3_14390, PMA3_14645, PMA3_14650, PMA3_20540, PMA3_26300.
- (3R)-3-Hydroxyoctadecanoyl-[acyl-carrier protein] => (2E)-Octadecenoyl-[acp]. (3R)-3-Hydroxyoctadecanoyl-[acyl-carrier protein] <=> (2E)-Octadecenoyl-[acp] + H2O (R07764, EC 2.3.1.-, 4.2.1.-). Catalysed by 3-hydroxyacyl-[acyl-carrier-protein] dehydratase: PMA3_04875.
- (2E)-Octadecenoyl-[acp] => Octadecanoyl-[acyl-carrier protein]. (2E)-Octadecenoyl-[acp] + NADH + H+ <=> Octadecanoyl-[acyl-carrier protein] + NAD+ (R07765, EC 1.3.1.9). Catalysed by enoyl-[acyl-carrier protein] reductase I: PMA3_15415; enoyl-[acyl-carrier protein] reductase II: PMA3_16805.
- Links Stearoyl-CoA and Oleoyl-CoA. Stearoyl-CoA + 2 Ferrocytochrome b5 + Oxygen + 2 H+ <=> Oleoyl-CoA + 2 Ferricytochrome b5 + 2 H2O (R02222, EC 1.14.19.1). Catalysed by stearoyl-CoA desaturase (Delta-9 desaturase): PMA3_00555.

Modules complete in this genome
- beta-Oxidation, acyl-CoA synthesis (M00086)
- Fatty acid biosynthesis, initiation (M00082)
- Fatty acid biosynthesis, elongation (M00083)
- beta-Oxidation (M00087)
